Model Exported from COBRA Toolbox (lzh0321/dMORP-different-pH): 6. Metabolism of other amino acids (part 1 of 11)
Organism: an organism or community that the file does not name
1529 reactions and 554 genes.

1. ATP:L-rhamnulose 1-phosphotransferase
   ATP [cytoplasm] + L-Xylulose [cytoplasm] + 0.155287 prot_standard [unknownCompartment3] => ADP [cytoplasm] + L-Xylulose-1-phosphate [cytoplasm]

2. L-xylulose 1-phosphate glycolaldehyde-lyase (glycerone-phosphate-forming)
   L-Xylulose-1-phosphate [cytoplasm] + 0.0540905 prot-A0A8B4BVG8 [unknownCompartment3] => Glycerone-phosphate [cytoplasm] + Glycolaldehyde [cytoplasm]
   Genes: SAMN02745208_01628

3. D-Glyceraldehyde-3-phosphate ketol-isomerase (reversible)
   Glycerone-phosphate [cytoplasm] + 4.90866e-06 prot-A0A8B4BWT2 [unknownCompartment3] => Glyceraldehyde3-phosphate [cytoplasm]
   Genes: SAMN02745208_02565

4. D-Glyceraldehyde-3-phosphate ketol-isomerase
   Glyceraldehyde3-phosphate [cytoplasm] + 4.90866e-06 prot-A0A8B4BWT2 [unknownCompartment3] => Glycerone-phosphate [cytoplasm]
   Genes: SAMN02745208_02565

5. D-Fructose-1,6-bisphosphate D-glyceraldehyde-3-phosphate-lyase (reversible)
   Glyceraldehyde3-phosphate [cytoplasm] + Glycerone-phosphate [cytoplasm] + 0.131486 prot-A0A8B4BYP2 [unknownCompartment3] => D-Fructose1-6-bisphosphate [cytoplasm]
   Genes: SAMN02745208_02692

6. D-Fructose-1,6-bisphosphate 1-phosphohydrolase
   D-Fructose1-6-bisphosphate [cytoplasm] + H2O [cytoplasm] + 0.0528619 prot-A0A8B4C0B0 [unknownCompartment3] => D-fructose-6-phosphate [cytoplasm] + Phosphate [cytoplasm]
   Genes: SAMN02745208_02689

7. D-Glucose-6-phosphate ketol-isomerase (reversible)
   D-fructose-6-phosphate [cytoplasm] + 0.00418168 prot-A0A8B4BY73 [unknownCompartment3] => Glucose-6-phosphate [cytoplasm]
   Genes: SAMN02745208_02384

8. D-Glucose-6-phosphate ketol-isomerase
   Glucose-6-phosphate [cytoplasm] + 0.00418168 prot-A0A8B4BY73 [unknownCompartment3] => D-fructose-6-phosphate [cytoplasm]
   Genes: SAMN02745208_02384

9. ATP:D-fructose-6-phosphate 1-phosphotransferase
   ATP [cytoplasm] + D-fructose-6-phosphate [cytoplasm] + 0.0266495 prot-A0A8B4BQN2 [unknownCompartment3] => ADP [cytoplasm] + D-Fructose1-6-bisphosphate [cytoplasm]
   Genes: SAMN02745208_00148

10. D-Fructose-1,6-bisphosphate D-glyceraldehyde-3-phosphate-lyase
   D-Fructose1-6-bisphosphate [cytoplasm] + 0.131486 prot-A0A8B4BYP2 [unknownCompartment3] => Glyceraldehyde3-phosphate [cytoplasm] + Glycerone-phosphate [cytoplasm]
   Genes: SAMN02745208_02692

11. D-Glyceraldehyde-3-phosphate:NADP+ oxidoreductase(phosphorylating)
   Glyceraldehyde3-phosphate [cytoplasm] + NAD [cytoplasm] + Phosphate [cytoplasm] + 0.0227407 prot-A0A8B4BYN3 [unknownCompartment3] => 1-3-Bisphospho-D-glycerate [cytoplasm] + H+ [cytoplasm] + NADH [cytoplasm]
   Genes: SAMN02745208_02567

12. D-Glyceraldehyde-3-phosphate:NADP+ oxidoreductase(phosphorylating) (reversible)
   1-3-Bisphospho-D-glycerate [cytoplasm] + H+ [cytoplasm] + NADH [cytoplasm] + 0.136568 prot-A0A8B4BYN3 [unknownCompartment3] => Glyceraldehyde3-phosphate [cytoplasm] + NAD [cytoplasm] + Phosphate [cytoplasm]
   Genes: SAMN02745208_02567

13. D-Glyceraldehyde-3-phosphate:NADP+ oxidoreductase(phosphorylating)
   Glyceraldehyde3-phosphate [cytoplasm] + NAD [cytoplasm] + Phosphate [cytoplasm] + 0.0235828 prot-A0A8B4BVH8 [unknownCompartment3] => 1-3-Bisphospho-D-glycerate [cytoplasm] + H+ [cytoplasm] + NADH [cytoplasm]
   Genes: SAMN02745208_02161

14. D-Glyceraldehyde-3-phosphate:NADP+ oxidoreductase(phosphorylating) (reversible)
   1-3-Bisphospho-D-glycerate [cytoplasm] + H+ [cytoplasm] + NADH [cytoplasm] + 0.141625 prot-A0A8B4BVH8 [unknownCompartment3] => Glyceraldehyde3-phosphate [cytoplasm] + NAD [cytoplasm] + Phosphate [cytoplasm]
   Genes: SAMN02745208_02161

15. D-Fructose-1,6-bisphosphate D-glyceraldehyde-3-phosphate-lyase (reversible)
   Glyceraldehyde3-phosphate [cytoplasm] + Glycerone-phosphate [cytoplasm] + 0.142705 prot-A0A8B4BY51 [unknownCompartment3] => D-Fructose1-6-bisphosphate [cytoplasm]
   Genes: SAMN02745208_02362

16. D-Fructose-1,6-bisphosphate D-glyceraldehyde-3-phosphate-lyase
   D-Fructose1-6-bisphosphate [cytoplasm] + 0.142705 prot-A0A8B4BY51 [unknownCompartment3] => Glyceraldehyde3-phosphate [cytoplasm] + Glycerone-phosphate [cytoplasm]
   Genes: SAMN02745208_02362

17. Sedoheptulose-7-phosphate:D-glyceraldehyde-3-phosphate
   Glyceraldehyde3-phosphate [cytoplasm] + Sedoheptulose7-phosphate [cytoplasm] + 0.166418 prot-A0A8B4BSP5 [unknownCompartment3] => D-Xylulose5-phosphate [cytoplasm] + Ribose-5-phosphate [cytoplasm]
   Genes: SAMN02745208_00274

18. D-Ribulose-5-phosphate 3-epimerase (reversible)
   D-Xylulose5-phosphate [cytoplasm] + 0.000913459 prot-A0A8B4BVM4 [unknownCompartment3] => D-Ribulose5-phosphate [cytoplasm]
   Genes: SAMN02745208_02215

19. D-Ribose-5-phosphate ketol-isomerase (reversible)
   D-Ribulose5-phosphate [cytoplasm] + 0.000131052 prot-A0A8B4BWY7 [unknownCompartment3] => Ribose-5-phosphate [cytoplasm]
   Genes: SAMN02745208_02265

20. ATP:D-ribose-5-phosphate pyrophosphotransferase
   ATP [cytoplasm] + Ribose-5-phosphate [cytoplasm] + 14.7639 prot-A0A8B4BUQ3 [unknownCompartment3] => AMP [cytoplasm] + PRPP [cytoplasm]
   Genes: SAMN02745208_01025

21. ATP:D-ribose-5-phosphate pyrophosphotransferase (reversible)
   AMP [cytoplasm] + PRPP [cytoplasm] + 0.0313317 prot-A0A8B4BUQ3 [unknownCompartment3] => ATP [cytoplasm] + Ribose-5-phosphate [cytoplasm]
   Genes: SAMN02745208_01025

22. ATP:D-ribose 5-phosphotransferase (reversible)
   ADP [cytoplasm] + Ribose-5-phosphate [cytoplasm] + 0.20546 prot-A0A8B4BV84 [unknownCompartment3] => ATP [cytoplasm] + D-Ribose [cytoplasm]
   Genes: SAMN02745208_02116

23. ATP:D-ribose 5-phosphotransferase
   ATP [cytoplasm] + D-Ribose [cytoplasm] + 0.20546 prot-A0A8B4BV84 [unknownCompartment3] => ADP [cytoplasm] + Ribose-5-phosphate [cytoplasm]
   Genes: SAMN02745208_02116

24. ATP:D-ribose 5-phosphotransferase (reversible)
   ADP [cytoplasm] + Ribose-5-phosphate [cytoplasm] + 0.212694 prot-A0A8B4BVP8 [unknownCompartment3] => ATP [cytoplasm] + D-Ribose [cytoplasm]
   Genes: SAMN02745208_02109

25. ATP:D-ribose 5-phosphotransferase
   ATP [cytoplasm] + D-Ribose [cytoplasm] + 0.212694 prot-A0A8B4BVP8 [unknownCompartment3] => ADP [cytoplasm] + Ribose-5-phosphate [cytoplasm]
   Genes: SAMN02745208_02109

26. D-Ribose-5-phosphate ketol-isomerase
   Ribose-5-phosphate [cytoplasm] + 0.000131052 prot-A0A8B4BWY7 [unknownCompartment3] => D-Ribulose5-phosphate [cytoplasm]
   Genes: SAMN02745208_02265

27. D-Ribose-5-phosphate ketol-isomerase (reversible)
   D-Ribulose5-phosphate [cytoplasm] + 8.42788e-05 prot-A0A8B4BXL7 [unknownCompartment3] => Ribose-5-phosphate [cytoplasm]
   Genes: SAMN02745208_03021

28. D-Ribose-5-phosphate ketol-isomerase
   Ribose-5-phosphate [cytoplasm] + 8.42788e-05 prot-A0A8B4BXL7 [unknownCompartment3] => D-Ribulose5-phosphate [cytoplasm]
   Genes: SAMN02745208_03021

29. D-Ribulose-5-phosphate 3-epimerase
   D-Ribulose5-phosphate [cytoplasm] + 0.000913459 prot-A0A8B4BVM4 [unknownCompartment3] => D-Xylulose5-phosphate [cytoplasm]
   Genes: SAMN02745208_02215

30. D-Xylulose 5-phosphate D-glyceraldehyde-3-phosphate-lyase
   D-Xylulose5-phosphate [cytoplasm] + Phosphate [cytoplasm] + 0.0745681 prot-A0A8B4BX71 [unknownCompartment3] => Acetylphosphate [cytoplasm] + Glyceraldehyde3-phosphate [cytoplasm] + H2O [cytoplasm]
   Genes: SAMN02745208_02836

31. Acetyl-CoA:orthophosphate acetyltransferase (reversible)
   Acetylphosphate [cytoplasm] + CoA [cytoplasm] + 0.00187744 prot-A0A8B4BUC8 [unknownCompartment3] => Acetyl-CoA [cytoplasm] + Phosphate [cytoplasm]
   Genes: SAMN02745208_01828

32. Acetyl-CoA:D-glucosamine-1-phosphate N-acetyltransferase
   Acetyl-CoA [cytoplasm] + D-Glucosamine1-phosphate [cytoplasm] + 0.0160623 prot-A0A8B4BRS2 [unknownCompartment3] => CoA [cytoplasm] + N-Acetyl-D-glucosamine1-phosphate [cytoplasm]
   Genes: SAMN02745208_01026

33. UTP:N-acetyl-alpha-D-glucosamine-1-phosphate uridylyltransferase
   N-Acetyl-D-glucosamine1-phosphate [cytoplasm] + UTP [cytoplasm] + 3.88133 prot-A0A8B4BRS2 [unknownCompartment3] => PPi [cytoplasm] + UDP-N-acetylglucosamine [cytoplasm]
   Genes: SAMN02745208_01026

34. Phosphoenolpyruvate:UDP-N-acetyl-D-glucosamine
   Phosphoenolpyruvate [cytoplasm] + UDP-N-acetylglucosamine [cytoplasm] + 2.66725 prot-A0A8B4BYY5 [unknownCompartment3] => Phosphate [cytoplasm] + UDP-N-acetylglucosamine-enolpyruvate [cytoplasm]
   Genes: SAMN02745208_02690

35. UDP-N-acetylmuramate:NADP+ oxidoreductase
   H+ [cytoplasm] + NADPH [cytoplasm] + UDP-N-acetylglucosamine-enolpyruvate [cytoplasm] + 4.36464 prot-A0A8B4BW04 [unknownCompartment3] => NADP [cytoplasm] + UDP-MurNAc [cytoplasm]
   Genes: SAMN02745208_02099

36. UDP-N-acetylmuramate:L-alanine ligase (ADP-forming)
   ATP [cytoplasm] + L-Alanine [cytoplasm] + UDP-MurNAc [cytoplasm] + 13.6567 prot-A0A8B4BQU0 [unknownCompartment3] => ADP [cytoplasm] + Phosphate [cytoplasm] + UDP-N-acetylmuramoyl-L-alanine [cytoplasm]
   Genes: SAMN02745208_00209

37. UDP-N-acetylmuramoyl-L-alanine:D-glutamate ligase(ADP-forming)
   ATP [cytoplasm] + D-Glutamate [cytoplasm] + UDP-N-acetylmuramoyl-L-alanine [cytoplasm] + 1.77704 prot-A0A8B4BR92 [unknownCompartment3] => ADP [cytoplasm] + Phosphate [cytoplasm] + UDP-N-acetylmuramoyl-L-alanyl-D-glutamate [cytoplasm]
   Genes: SAMN02745208_00375

38. UDP-N-acetylmuramoyl-L-alanyl-D-glutamate:meso-2,6-
   ATP [cytoplasm] + UDP-N-acetylmuramoyl-L-alanyl-D-glutamate [cytoplasm] + meso-2-6-Diaminopimelate [cytoplasm] + 11.5169 prot-A0A8B4BSZ4 [unknownCompartment3] => ADP [cytoplasm] + Phosphate [cytoplasm] + UDP-N-acetylmuramoyl-L-alanyl-D-gamma-glutamyl-meso-2-6-diaminopimelate [cytoplasm]
   Genes: SAMN02745208_00378

39. UDP-N-acetylmuramoyl-L-alanyl-D-glutamyl-meso-2,6-
   ATP [cytoplasm] + D-Ala-D-Ala [cytoplasm] + UDP-N-acetylmuramoyl-L-alanyl-D-gamma-glutamyl-meso-2-6-diaminopimelate [cytoplasm] + 8.31363 prot-A0A8B4BWV8 [unknownCompartment3] => ADP [cytoplasm] + Phosphate [cytoplasm] + UDP-N-acetylmuramoyl-L-alanyl-D-glutamyl-meso-2,6-diaminopimeloyl-D-alanyl-D-alanine [cytoplasm]
   Genes: SAMN02745208_02234

40. UDPMurAc(oyl-L-Ala-D-gamma-Glu-L-Lys-D-Ala-D-Ala):undecaprenyl-
   Undecaprenylphosphate [cytoplasm] + UDP-N-acetylmuramoyl-L-alanyl-D-glutamyl-meso-2,6-diaminopimeloyl-D-alanyl-D-alanine [cytoplasm] + 1.84876 prot-A0A8B4BQT3 [unknownCompartment3] => UMP [cytoplasm] + Undecaprenyl-diphospho-N-acetylmuramoyl-L-alanyl-D-glutamyl-meso-2,6-diaminopimeloyl-D-alanyl-D-alanine [cytoplasm]
   Genes: SAMN02745208_00376

41. ATP:UMP phosphotransferase
   ATP [cytoplasm] + UMP [cytoplasm] + 0.013303 prot-A0A8B4BS82 [unknownCompartment3] => ADP [cytoplasm] + UDP [cytoplasm]
   Genes: SAMN02745208_00101

42. UDP-N-acetylmuramoyl-L-alanyl-D-glutamyl-meso-2,6-diaminopimelyl-D-alanyl-D-alanine:di-trans,poly-cis-undecaprenyl phosphate phospho-N-acetylmuramoyl-pentapeptide-transferase (reversible)
   MurAc [cytoplasm] + UMP [cytoplasm] + 1.84876 prot-A0A8B4BQT3 [unknownCompartment3] => UDPMurNAc [cytoplasm] + Undecaprenylphosphate [cytoplasm]
   Genes: SAMN02745208_00376

43. UDP-N-acetylmuramoyl-L-alanyl-D-glutamyl-meso-2,6-diaminopimelyl-D-alanyl-D-alanine:di-trans,poly-cis-undecaprenyl phosphate phospho-N-acetylmuramoyl-pentapeptide-transferase
   UDPMurNAc [cytoplasm] + Undecaprenylphosphate [cytoplasm] + 1.84876 prot-A0A8B4BQT3 [unknownCompartment3] => MurAc [cytoplasm] + UMP [cytoplasm]
   Genes: SAMN02745208_00376

44. UDP-N-acetylglucosamine--N-acetylmuramyl-(pentapeptide) pyrophosphoryl-undecaprenol N-acetylglucosamine transferase
   MurAc [cytoplasm] + UDP-N-acetylglucosamine [cytoplasm] + 12.0355 prot-A0A8B4BRA0 [unknownCompartment3] => UDP [cytoplasm] + Undecaprenyl-diphospho-N-acetylmuramoyl-(N-acetylglucosamine)-L-alanyl-gamma-D-glutamyl-L-lysyl-D-alanyl-D-alanine [cytoplasm]
   Genes: SAMN02745208_00373

45. UDP-N-acetylglucosaminemdashundecaprenyl-phosphate N-acetylglucosaminephosphotransferase;undecaprenyl-phosphate N-acetylglucosaminyl 1-phosphate transferase
   UDP-N-acetylglucosamine [cytoplasm] + Undecaprenylphosphate [cytoplasm] + 8.70347 prot-A0A8B4BTE6 [unknownCompartment3] => N-Acetyl-D-glucosaminyldiphosphoundecaprenol [cytoplasm] + UMP [cytoplasm]
   Genes: SAMN02745208_01490

46. N-acetylglucosaminyldiphosphoundecaprenol N-acetyl-beta-D-mannosaminyltransferase;UDP-N-acetylmannosamine transferase
   N-Acetyl-D-glucosaminyldiphosphoundecaprenol [cytoplasm] + UDP-N-acetyl-D-mannosamine [cytoplasm] + 0.552083 prot-A0A8B4BSJ9 [unknownCompartment3] => N-Acetyl-beta-D-mannosaminyl-1-4-N-acetyl-D-glucosaminyldiphosphoundecaprenol [cytoplasm] + UDP [cytoplasm]
   Genes: SAMN02745208_01233

47. UDP-N-acetylglucosamine-N-acetylmuramyl-(pentapeptide)pyrophosphoryl-undecaprenol N-acetylglucosamine transferase
   UDP-N-acetylglucosamine [cytoplasm] + Undecaprenyl-diphospho-N-acetylmuramoyl-L-alanyl-D-glutamyl-meso-2,6-diaminopimeloyl-D-alanyl-D-alanine [cytoplasm] + 12.0355 prot-A0A8B4BRA0 [unknownCompartment3] => UDP [cytoplasm] + Undecaprenyl-diphospho-N-acetylmuramoyl-(N-acetylglucosamine)-L-ala-D-glu-meso-2,6-diaminopimeloyl-D-ala-D-ala [cytoplasm]
   Genes: SAMN02745208_00373

48. Phosphoenolpyruvate:UDP-N-acetyl-D-glucosamine
   Phosphoenolpyruvate [cytoplasm] + UDP-N-acetylglucosamine [cytoplasm] + 2.7283 prot-A0A8B4BV53 [unknownCompartment3] => Phosphate [cytoplasm] + UDP-N-acetylglucosamine-enolpyruvate [cytoplasm]
   Genes: SAMN02745208_02014

49. acetaldehyde:NAD+ oxidoreductase (CoA-acetylating)
   Acetyl-CoA [cytoplasm] + H+ [cytoplasm] + NADH [cytoplasm] + 1.54312 prot-A0A8B4BUT8 [unknownCompartment3] => Acetaldehyde [cytoplasm] + CoA [cytoplasm] + NAD [cytoplasm]
   Genes: SAMN02745208_01345

50. Acetaldehyde:NAD+ oxidoreductase (reversible)
   Acetaldehyde [cytoplasm] + H2O [cytoplasm] + NAD [cytoplasm] + 0.0608854 prot-A0A8B4BWS1 [unknownCompartment3] => Acetate [cytoplasm] + H+ [cytoplasm] + NADH [cytoplasm]
   Genes: SAMN02745208_02379

51. N-Acetyl-D-glucosamine-6-phosphate amidohydrolase (reversible)
   Acetate [cytoplasm] + D-Glucosamine-phosphate [cytoplasm] + 0.00436824 prot-A0A8B4BUB9 [unknownCompartment3] => H2O [cytoplasm] + N-Acetyl-D-glucosamine-6-phosphate [cytoplasm]
   Genes: SAMN02745208_01496

52. N-Acetyl-D-glucosamine-6-phosphate amidohydrolase
   H2O [cytoplasm] + N-Acetyl-D-glucosamine-6-phosphate [cytoplasm] + 0.00436824 prot-A0A8B4BUB9 [unknownCompartment3] => Acetate [cytoplasm] + D-Glucosamine-phosphate [cytoplasm]
   Genes: SAMN02745208_01496

53. Acetate:CoA ligase (AMP-forming)
   ATP [cytoplasm] + Acetate [cytoplasm] + CoA [cytoplasm] + 0.00174784 prot-A0A8B4BT27 [unknownCompartment3] => AMP [cytoplasm] + Acetyl-CoA [cytoplasm] + PPi [cytoplasm]
   Genes: SAMN02745208_00170

54. Acetyl-CoA:orthophosphate acetyltransferase
   Acetyl-CoA [cytoplasm] + Phosphate [cytoplasm] + 0.00216531 prot-A0A8B4BUC8 [unknownCompartment3] => Acetylphosphate [cytoplasm] + CoA [cytoplasm]
   Genes: SAMN02745208_01828

55. ATP:acetate phosphotransferase (reversible)
   ADP [cytoplasm] + Acetylphosphate [cytoplasm] + 0.00342627 prot-A0A8B4BSN4 [unknownCompartment3] => ATP [cytoplasm] + Acetate [cytoplasm]
   Genes: SAMN02745208_00163

56. Acetate:CoA ligase (AMP-forming)
   ATP [cytoplasm] + Acetate [cytoplasm] + CoA [cytoplasm] + 0.00191356 prot-A0A8B4BT58 [unknownCompartment3] => AMP [cytoplasm] + Acetyl-CoA [cytoplasm] + PPi [cytoplasm]
   Genes: SAMN02745208_00201

57. Acetyl-CoA:acetyl-CoA C-acetyltransferase
   2 Acetyl-CoA [cytoplasm] + 10.8839 prot-A0A8B4BUV8 [unknownCompartment3] => Acetoacetyl-CoA [cytoplasm] + CoA [cytoplasm]
   Genes: SAMN02745208_01843

58. Acetyl-CoA:acetyl-CoA C-acetyltransferase (reversible)
   Acetoacetyl-CoA [cytoplasm] + CoA [cytoplasm] + 2.28561e-06 prot-A0A8B4BUV8 [unknownCompartment3] => 2 Acetyl-CoA [cytoplasm]
   Genes: SAMN02745208_01843

59. Acetyl-CoA:acetyl-CoA C-acetyltransferase
   2 Acetyl-CoA [cytoplasm] + 10.9519 prot-A0A8B4BSG3 [unknownCompartment3] => Acetoacetyl-CoA [cytoplasm] + CoA [cytoplasm]
   Genes: SAMN02745208_00991

60. Acetyl-CoA:acetyl-CoA C-acetyltransferase (reversible)
   Acetoacetyl-CoA [cytoplasm] + CoA [cytoplasm] + 2.29989e-06 prot-A0A8B4BSG3 [unknownCompartment3] => 2 Acetyl-CoA [cytoplasm]
   Genes: SAMN02745208_00991

61. Acetyl-CoA:acetyl-CoA C-acetyltransferase
   2 Acetyl-CoA [cytoplasm] + 10.9016 prot-A0A8B4BYB3 [unknownCompartment3] => Acetoacetyl-CoA [cytoplasm] + CoA [cytoplasm]
   Genes: SAMN02745208_01978

62. Acetyl-CoA:acetyl-CoA C-acetyltransferase (reversible)
   Acetoacetyl-CoA [cytoplasm] + CoA [cytoplasm] + 2.28933e-06 prot-A0A8B4BYB3 [unknownCompartment3] => 2 Acetyl-CoA [cytoplasm]
   Genes: SAMN02745208_01978

63. Acetyl-CoA:acetyl-CoA C-acetyltransferase
   2 Acetyl-CoA [cytoplasm] + 10.7963 prot-A0A8B4BX50 [unknownCompartment3] => Acetoacetyl-CoA [cytoplasm] + CoA [cytoplasm]
   Genes: SAMN02745208_01581

64. Acetyl-CoA:acetyl-CoA C-acetyltransferase (reversible)
   Acetoacetyl-CoA [cytoplasm] + CoA [cytoplasm] + 2.26722e-06 prot-A0A8B4BX50 [unknownCompartment3] => 2 Acetyl-CoA [cytoplasm]
   Genes: SAMN02745208_01581

65. 3-Carboxy-3-hydroxy-4-methylpentanoate 3-methyl-2-oxobutanoate-lyase
   3-Methyl-2-oxobutanoate [cytoplasm] + Acetyl-CoA [cytoplasm] + H2O [cytoplasm] + 0.0345414 prot-A0A8B4BQR5 [unknownCompartment3] => 2-Isopropylmalate [cytoplasm] + CoA [cytoplasm]
   Genes: SAMN02745208_00706

66. 2-Isopropylmalate hydro-lyase
   2-Isopropylmalate [cytoplasm] + 0.163309 prot-A0A8B4BRP3 [unknownCompartment3] + 0.375264 prot-A0A8B4BUI1 [unknownCompartment3] => 2-Isopropylmaleate [cytoplasm] + H2O [cytoplasm]
   Genes: SAMN02745208_00703 and SAMN02745208_00704

67. 2-Isopropylmalate hydro-lyase (reversible)
   2-Isopropylmaleate [cytoplasm] + H2O [cytoplasm] + 0.0132694 prot-A0A8B4BRP3 [unknownCompartment3] + 0.0304914 prot-A0A8B4BUI1 [unknownCompartment3] => 2-Isopropylmalate [cytoplasm]
   Genes: SAMN02745208_00703 and SAMN02745208_00704

68. (2S)-2-isopropylmalate hydro-lyase (2-isopropylmaleate-forming);AT2G43090.1 (reversible)
   2-Isopropylmalate [cytoplasm] + 0.163309 prot-A0A8B4BRP3 [unknownCompartment3] + 0.375264 prot-A0A8B4BUI1 [unknownCompartment3] => 3-Isopropylmalate [cytoplasm]
   Genes: SAMN02745208_00703 and SAMN02745208_00704

69. 3-Isopropylmalate hydro-lyase
   3-Isopropylmalate [cytoplasm] + 0.108232 prot-A0A8B4BRP3 [unknownCompartment3] + 0.248703 prot-A0A8B4BUI1 [unknownCompartment3] => 2-Isopropylmaleate [cytoplasm] + H2O [cytoplasm]
   Genes: SAMN02745208_00703 and SAMN02745208_00704

70. 3-Isopropylmalate hydro-lyase (reversible)
   2-Isopropylmaleate [cytoplasm] + H2O [cytoplasm] + 0.0132694 prot-A0A8B4BRP3 [unknownCompartment3] + 0.0304914 prot-A0A8B4BUI1 [unknownCompartment3] => 3-Isopropylmalate [cytoplasm]
   Genes: SAMN02745208_00703 and SAMN02745208_00704

71. 3-Isopropylmalate:NAD+ oxidoreductase
   3-Isopropylmalate [cytoplasm] + NAD [cytoplasm] + 0.394931 prot-A0A8B4BTW7 [unknownCompartment3] => 2-isopropyl-3-oxosuccinate [cytoplasm] + H+ [cytoplasm] + NADH [cytoplasm]
   Genes: SAMN02745208_00705

72. 2-Oxo-4-methyl-3-carboxypentanoate decarboxylation
   2-isopropyl-3-oxosuccinate [cytoplasm] + 0.103346 prot-A0A8B4BTW7 [unknownCompartment3] => 4MOP [cytoplasm] + CO2 [cytoplasm]
   Genes: SAMN02745208_00705

73. L-leucine:NAD+ oxidoreductase(deaminating) (reversible)
   4MOP [cytoplasm] + H+ [cytoplasm] + NADH [cytoplasm] + NH3 [cytoplasm] + 0.03988 prot-A0A8B4BVY9 [unknownCompartment3] => H2O [cytoplasm] + L-Leucine [cytoplasm] + NAD [cytoplasm]
   Genes: SAMN02745208_01512

74. L-leucine:NAD+ oxidoreductase(deaminating)
   H2O [cytoplasm] + L-Leucine [cytoplasm] + NAD [cytoplasm] + 1.11664 prot-A0A8B4BVY9 [unknownCompartment3] => 4MOP [cytoplasm] + H+ [cytoplasm] + NADH [cytoplasm] + NH3 [cytoplasm]
   Genes: SAMN02745208_01512

75. L-Leucine:2-oxoglutarate aminotransferase (reversible)
   4MOP [cytoplasm] + L-Glutamate [cytoplasm] + 0.0103217 prot-A0A8B4BUZ6 [unknownCompartment3] => 2-Oxoglutarate [cytoplasm] + L-Leucine [cytoplasm]
   Genes: SAMN02745208_02032

76. 2-Oxoglutarate:Thiamin diphosphate 2-oxidoreductase(decarboxylating
   2-Oxoglutarate [cytoplasm] + TPP [cytoplasm] + 13.5473 prot-A0A8B4BTX8 [unknownCompartment3] => 3-Carboxy-1-hydroxypropyl-ThPP [cytoplasm] + CO2 [cytoplasm]
   Genes: SAMN02745208_00664

77. 3-Carboxy-1-hydroxypropyl-ThPP:lipoamde
   3-Carboxy-1-hydroxypropyl-ThPP [cytoplasm] + Lipoamide [cytoplasm] + 4.70774 prot-A0A8B4BTX8 [unknownCompartment3] => S-Succinyldihydrolipoamide [cytoplasm] + TPP [cytoplasm]
   Genes: SAMN02745208_00664

78. succinyl-CoA:enzyme N6-(dihydrolipoyl)lysine S-succinyltransferase (reversible)
   CoA [cytoplasm] + S-Succinyldihydrolipoamide [cytoplasm] + 4.61594 prot-A0A8B4BQM4 [unknownCompartment3] => Dihydrolipoamide [cytoplasm] + Succinyl-CoA [cytoplasm]
   Genes: SAMN02745208_00663

79. Dihydrolipoamide:NAD+ oxidoreductase
   Dihydrolipoamide [cytoplasm] + NAD [cytoplasm] + 0.0154273 prot-A0A8B4BRE6 [unknownCompartment3] => H+ [cytoplasm] + Lipoamide [cytoplasm] + NADH [cytoplasm]
   Genes: SAMN02745208_00426

80. Dihydrolipoamide:NAD+ oxidoreductase (reversible)
   H+ [cytoplasm] + Lipoamide [cytoplasm] + NADH [cytoplasm] + 0.0213701 prot-A0A8B4BRE6 [unknownCompartment3] => Dihydrolipoamide [cytoplasm] + NAD [cytoplasm]
   Genes: SAMN02745208_00426

81. Dihydrolipoamide:NAD+ oxidoreductase
   Dihydrolipoamide [cytoplasm] + NAD [cytoplasm] + 0.0150235 prot-A0A8B4BTR5 [unknownCompartment3] => H+ [cytoplasm] + Lipoamide [cytoplasm] + NADH [cytoplasm]
   Genes: SAMN02745208_01573

82. Dihydrolipoamide:NAD+ oxidoreductase (reversible)
   H+ [cytoplasm] + Lipoamide [cytoplasm] + NADH [cytoplasm] + 0.0208106 prot-A0A8B4BTR5 [unknownCompartment3] => Dihydrolipoamide [cytoplasm] + NAD [cytoplasm]
   Genes: SAMN02745208_01573

83. Dihydrolipoamide:NAD+ oxidoreductase
   Dihydrolipoamide [cytoplasm] + NAD [cytoplasm] + 0.0153325 prot-A0A8B4BTI3 [unknownCompartment3] => H+ [cytoplasm] + Lipoamide [cytoplasm] + NADH [cytoplasm]
   Genes: SAMN02745208_01511

84. Dihydrolipoamide:NAD+ oxidoreductase (reversible)
   H+ [cytoplasm] + Lipoamide [cytoplasm] + NADH [cytoplasm] + 0.0212387 prot-A0A8B4BTI3 [unknownCompartment3] => Dihydrolipoamide [cytoplasm] + NAD [cytoplasm]
   Genes: SAMN02745208_01511

85. succinyl-CoA:enzyme N6-(dihydrolipoyl)lysine S-succinyltransferase
   Dihydrolipoamide [cytoplasm] + Succinyl-CoA [cytoplasm] + 2.78827 prot-A0A8B4BQM4 [unknownCompartment3] => CoA [cytoplasm] + S-Succinyldihydrolipoamide [cytoplasm]
   Genes: SAMN02745208_00663

86. 3-Carboxy-1-hydroxypropyl-ThPP:lipoamde (reversible)
   S-Succinyldihydrolipoamide [cytoplasm] + TPP [cytoplasm] + 10.6706 prot-A0A8B4BTX8 [unknownCompartment3] => 3-Carboxy-1-hydroxypropyl-ThPP [cytoplasm] + Lipoamide [cytoplasm]
   Genes: SAMN02745208_00664

87. 2-(alpha-Hydroxyethyl)thiamine diphosphate:lipoamide
   2-Hydroxyethyl-ThPP [cytoplasm] + Lipoamide [cytoplasm] + 0.0205498 prot-A0A8B4BU27 [unknownCompartment3] + 0.0208768 prot-A0A8B4BX40 [unknownCompartment3] => S-Acetyldihydrolipoamide [cytoplasm] + TPP [cytoplasm]
   Genes: SAMN02745208_01570 and SAMN02745208_01571

88. acetyl-CoA:enzyme N6-(dihydrolipoyl)lysine S-acetyltransferase
   CoA [cytoplasm] + S-Acetyldihydrolipoamide [cytoplasm] + 5.39259 prot-A0A8B4BTW1 [unknownCompartment3] => Acetyl-CoA [cytoplasm] + Dihydrolipoamide [cytoplasm]
   Genes: SAMN02745208_01508

89. Citrate oxaloacetate-lyase ((pro-3S)-CH2COO- -> acetyl-CoA)
   Acetyl-CoA [cytoplasm] + H2O [cytoplasm] + Oxaloacetate [cytoplasm] + 0.0689704 prot-A0A8B4BQ77 [unknownCompartment3] => Citrate [cytoplasm] + CoA [cytoplasm]
   Genes: SAMN02745208_00144

90. citrate hydro-lyase
   Citrate [cytoplasm] + 5.25797 prot-A0A8B4BRF4 [unknownCompartment3] => H2O [cytoplasm] + cis-Aconitate [cytoplasm]
   Genes: SAMN02745208_00597

91. citrate hydro-lyase (reversible)
   H2O [cytoplasm] + cis-Aconitate [cytoplasm] + 5.35908 prot-A0A8B4BRF4 [unknownCompartment3] => Citrate [cytoplasm]
   Genes: SAMN02745208_00597

92. aconitase
   Citrate [cytoplasm] + 5.25797 prot-A0A8B4BRF4 [unknownCompartment3] => Isocitrate [cytoplasm]
   Genes: SAMN02745208_00597

93. Isocitrate:NADP+ oxidoreductase (decarboxylating)
   Isocitrate [cytoplasm] + NADP [cytoplasm] + 0.050976 prot-A0A8B4BSL7 [unknownCompartment3] => H+ [cytoplasm] + NADPH [cytoplasm] + Oxalosuccinate [cytoplasm]
   Genes: SAMN02745208_00143

94. Oxalosuccinate:NADP+ oxidoreductase (decarboxylating)
   Oxalosuccinate [cytoplasm] + 0.050976 prot-A0A8B4BSL7 [unknownCompartment3] => 2-Oxoglutarate [cytoplasm] + CO2 [cytoplasm]
   Genes: SAMN02745208_00143

95. beta-alanine:2-oxoglutarate aminotransferase
   2-Oxoglutarate [cytoplasm] + beta-Alanine [cytoplasm] + 0.29002 prot-A0A8B4BRD9 [unknownCompartment3] => 3-Oxopropanoate [cytoplasm] + L-Glutamate [cytoplasm]
   Genes: SAMN02745208_00913

96. 3-Oxopropanoate:NAD+ oxidoreductase (decarboxylating, CoA-acetylating)
   3-Oxopropanoate [cytoplasm] + CoA [cytoplasm] + NAD [cytoplasm] + 0.155287 prot_standard [unknownCompartment3] => Acetyl-CoA [cytoplasm] + CO2 [cytoplasm] + H+ [cytoplasm] + NADH [cytoplasm]

97. Citrate oxaloacetate-lyase ((pro-3S)-CH2COO- -> acetyl-CoA)
   Acetyl-CoA [cytoplasm] + H2O [cytoplasm] + Oxaloacetate [cytoplasm] + 0.0697954 prot-A0A8B4BSX4 [unknownCompartment3] => Citrate [cytoplasm] + CoA [cytoplasm]
   Genes: SAMN02745208_01366

98. L-Malate glyoxylate-lyase (CoA-acetylating)
   Acetyl-CoA [cytoplasm] + Glyoxylate [cytoplasm] + H2O [cytoplasm] + 0.109419 prot-A0A8B4BWA7 [unknownCompartment3] => CoA [cytoplasm] + L-Malate [cytoplasm]
   Genes: SAMN02745208_01305

99. Malate dehydrogenase (ubiquinone 8 as acceptor)
   L-Malate [cytoplasm] + NAD [cytoplasm] + 0.00265167 prot-A0A8B4BPI5 [unknownCompartment3] => H+ [cytoplasm] + NADH [cytoplasm] + Oxaloacetate [cytoplasm]
   Genes: SAMN02745208_00142

100. Malate dehydrogenase (ubiquinone 8 as acceptor) (reversible)
   H+ [cytoplasm] + NADH [cytoplasm] + Oxaloacetate [cytoplasm] + 7.63226e-05 prot-A0A8B4BPI5 [unknownCompartment3] => L-Malate [cytoplasm] + NAD [cytoplasm]
   Genes: SAMN02745208_00142

101. (S)-Malate hydro-lyase (reversible)
   L-Malate [cytoplasm] + 0.0228163 prot-A0A8B4BQD0 [unknownCompartment3] => Fumarate [cytoplasm] + H2O [cytoplasm]
   Genes: SAMN02745208_00551

102. Succinate:(acceptor) oxidoreductase (reversible)
   Fumarate [cytoplasm] + Menaquinol-8 [cytoplasm] + 0.0719522 prot-A0A8B4BV48 [unknownCompartment3] => Menaquinone-8 [cytoplasm] + Succinate [cytoplasm]
   Genes: SAMN02745208_01767

103. Succinate:(acceptor) oxidoreductase
   Menaquinone-8 [cytoplasm] + Succinate [cytoplasm] + 0.0691848 prot-A0A8B4BV48 [unknownCompartment3] => Fumarate [cytoplasm] + Menaquinol-8 [cytoplasm]
   Genes: SAMN02745208_01767

104. Succinate:(acceptor) oxidoreductase (reversible)
   Fumarate [cytoplasm] + Menaquinol-8 [cytoplasm] + 0.0318622 prot-A0A8B4BUN0 [unknownCompartment3] => Menaquinone-8 [cytoplasm] + Succinate [cytoplasm]
   Genes: SAMN02745208_01766

105. Succinate:(acceptor) oxidoreductase
   Menaquinone-8 [cytoplasm] + Succinate [cytoplasm] + 0.0306368 prot-A0A8B4BUN0 [unknownCompartment3] => Fumarate [cytoplasm] + Menaquinol-8 [cytoplasm]
   Genes: SAMN02745208_01766

106. Succinate:(acceptor) oxidoreductase (reversible)
   Fumarate [cytoplasm] + Menaquinol-8 [cytoplasm] + 0.0254922 prot-A0A8B4BUP6 [unknownCompartment3] => Menaquinone-8 [cytoplasm] + Succinate [cytoplasm]
   Genes: SAMN02745208_01768

107. Succinate:(acceptor) oxidoreductase
   Menaquinone-8 [cytoplasm] + Succinate [cytoplasm] + 0.0245118 prot-A0A8B4BUP6 [unknownCompartment3] => Fumarate [cytoplasm] + Menaquinol-8 [cytoplasm]
   Genes: SAMN02745208_01768

108. (S)-Malate hydro-lyase
   Fumarate [cytoplasm] + H2O [cytoplasm] + 0.012301 prot-A0A8B4BQD0 [unknownCompartment3] => L-Malate [cytoplasm]
   Genes: SAMN02745208_00551

109. (S)-Malate:NADP+ oxidoreductase(oxaloacetate-decarboxylating)
   L-Malate [cytoplasm] + NAD [cytoplasm] + 0.0939808 prot-A0A8B4BSD1 [unknownCompartment3] => CO2 [cytoplasm] + H+ [cytoplasm] + NADH [cytoplasm] + Pyruvate [cytoplasm]
   Genes: SAMN02745208_00151

110. (S)-Lactate:NAD+ oxidoreductase
   H+ [cytoplasm] + NADH [cytoplasm] + Pyruvate [cytoplasm] + 0.00406342 prot-A0A8B4BV72 [unknownCompartment3] => L-Lactate [cytoplasm] + NAD [cytoplasm]
   Genes: SAMN02745208_01212

111. (R)-lactate hydro-lyase (adding N-acetyl-D-glucosamine 6-phosphate; N-acetylmuramate 6-phosphate-forming)
   L-Lactate [cytoplasm] + N-Acetyl-D-glucosamine-6-phosphate [cytoplasm] + 1.53577 prot-A0A8B4BY29 [unknownCompartment3] => H2O [cytoplasm] + N-Acetylmuramate-6-phosphate [cytoplasm]
   Genes: SAMN02745208_02934

112. (R)-lactate hydro-lyase (adding N-acetyl-D-glucosamine 6-phosphate; N-acetylmuramate 6-phosphate-forming) (reversible)
   H2O [cytoplasm] + N-Acetylmuramate-6-phosphate [cytoplasm] + 1.53577 prot-A0A8B4BY29 [unknownCompartment3] => L-Lactate [cytoplasm] + N-Acetyl-D-glucosamine-6-phosphate [cytoplasm]
   Genes: SAMN02745208_02934

113. N-Acetyl-D-glucosamine 6-phosphate 2-epimerase
   N-Acetyl-D-glucosamine-6-phosphate [cytoplasm] + 0.668914 prot-A0A8B4BRG2 [unknownCompartment3] => N-Acetyl-D-mannosamine-6-phosphate [cytoplasm]
   Genes: SAMN02745208_00933

114. N-Acetyl-D-glucosamine 6-phosphate 2-epimerase (reversible)
   N-Acetyl-D-mannosamine-6-phosphate [cytoplasm] + 0.668914 prot-A0A8B4BRG2 [unknownCompartment3] => N-Acetyl-D-glucosamine-6-phosphate [cytoplasm]
   Genes: SAMN02745208_00933

115. (S)-Lactate:NAD+ oxidoreductase
   H+ [cytoplasm] + NADH [cytoplasm] + Pyruvate [cytoplasm] + 0.00423736 prot-A0A8B4BXX3 [unknownCompartment3] => L-Lactate [cytoplasm] + NAD [cytoplasm]
   Genes: SAMN02745208_02788

116. 2-dehydro-3-deoxy-D-gluconate-6-phosphate
   Glyceraldehyde3-phosphate [cytoplasm] + Pyruvate [cytoplasm] + 555.739 prot-A0A8B4BVD2 [unknownCompartment3] => 2-Keto-3-deoxy-6-phosphogluconate [cytoplasm]
   Genes: SAMN02745208_02108

117. 2-dehydro-3-deoxy-D-gluconate-6-phosphate (reversible)
   2-Keto-3-deoxy-6-phosphogluconate [cytoplasm] + 0.0840556 prot-A0A8B4BVD2 [unknownCompartment3] => Glyceraldehyde3-phosphate [cytoplasm] + Pyruvate [cytoplasm]
   Genes: SAMN02745208_02108

118. Sedoheptulose-7-phosphate:D-glyceraldehyde-3-phosphate
   Glyceraldehyde3-phosphate [cytoplasm] + Sedoheptulose7-phosphate [cytoplasm] + 0.284049 prot-A0A8B4BXD8 [unknownCompartment3] => D-Erythrose4-phosphate [cytoplasm] + D-fructose-6-phosphate [cytoplasm]
   Genes: SAMN02745208_02691

119. Sedoheptulose-7-phosphate:D-glyceraldehyde-3-phosphate (reversible)
   D-Erythrose4-phosphate [cytoplasm] + D-fructose-6-phosphate [cytoplasm] + 0.284049 prot-A0A8B4BXD8 [unknownCompartment3] => Glyceraldehyde3-phosphate [cytoplasm] + Sedoheptulose7-phosphate [cytoplasm]
   Genes: SAMN02745208_02691

120. D-Fructose 6-phosphate:D-glyceraldehyde-3-phosphate glycolaldehyde
   D-fructose-6-phosphate [cytoplasm] + Glyceraldehyde3-phosphate [cytoplasm] + 4.17038 prot-A0A8B4BSP5 [unknownCompartment3] => D-Erythrose4-phosphate [cytoplasm] + D-Xylulose5-phosphate [cytoplasm]
   Genes: SAMN02745208_00274

121. Sedoheptulose 1,7-bisphosphate D-glyceraldehyde-3-phosphate-lyase (reversible)
   D-Erythrose4-phosphate [cytoplasm] + Glycerone-phosphate [cytoplasm] + 0.142705 prot-A0A8B4BY51 [unknownCompartment3] => D-Sedoheptulose-1-7-bisphosphate [cytoplasm]
   Genes: SAMN02745208_02362

122. Sedoheptulose 1,7-bisphosphate D-glyceraldehyde-3-phosphate-lyase
   D-Sedoheptulose-1-7-bisphosphate [cytoplasm] + 0.142705 prot-A0A8B4BY51 [unknownCompartment3] => D-Erythrose4-phosphate [cytoplasm] + Glycerone-phosphate [cytoplasm]
   Genes: SAMN02745208_02362

123. Sedoheptulose 1,7-bisphosphate D-glyceraldehyde-3-phosphate-lyase (reversible)
   D-Erythrose4-phosphate [cytoplasm] + Glycerone-phosphate [cytoplasm] + 0.131486 prot-A0A8B4BYP2 [unknownCompartment3] => D-Sedoheptulose-1-7-bisphosphate [cytoplasm]
   Genes: SAMN02745208_02692

124. Sedoheptulose 1,7-bisphosphate D-glyceraldehyde-3-phosphate-lyase
   D-Sedoheptulose-1-7-bisphosphate [cytoplasm] + 0.131486 prot-A0A8B4BYP2 [unknownCompartment3] => D-Erythrose4-phosphate [cytoplasm] + Glycerone-phosphate [cytoplasm]
   Genes: SAMN02745208_02692

125. D-Fructose 6-phosphate:D-glyceraldehyde-3-phosphate glycolaldehyde (reversible)
   D-Erythrose4-phosphate [cytoplasm] + D-Xylulose5-phosphate [cytoplasm] + 0.166418 prot-A0A8B4BSP5 [unknownCompartment3] => D-fructose-6-phosphate [cytoplasm] + Glyceraldehyde3-phosphate [cytoplasm]
   Genes: SAMN02745208_00274

126. rxn03644 (reversible)
   D-fructose-6-phosphate [cytoplasm] + 88.9025 prot-A0A8B4BXE5 [unknownCompartment3] => D-arabino-6-Phospho-hex-3-ulose [cytoplasm]
   Genes: SAMN02745208_02931

127. D-arabino-hex-3-ulose-6-phosphate formaldehyde-lyase
   D-arabino-6-Phospho-hex-3-ulose [cytoplasm] + 0.0341632 prot-A0A8B4BXE5 [unknownCompartment3] => Formaldehyde [cytoplasm] + Ribose-5-phosphate [cytoplasm]
   Genes: SAMN02745208_02931

128. D-arabino-hex-3-ulose-6-phosphate formaldehyde-lyase  (reversible)
   Formaldehyde [cytoplasm] + Ribose-5-phosphate [cytoplasm] + 0.0341632 prot-A0A8B4BXE5 [unknownCompartment3] => D-arabino-6-Phospho-hex-3-ulose [cytoplasm]
   Genes: SAMN02745208_02931

129. D-arabino-hex-3-ulose-6-phosphate formaldehyde-lyase
   D-arabino-6-Phospho-hex-3-ulose [cytoplasm] + 0.0274651 prot-A0A8B4BYZ8 [unknownCompartment3] => Formaldehyde [cytoplasm] + Ribose-5-phosphate [cytoplasm]
   Genes: SAMN02745208_02700

130. D-arabino-hex-3-ulose-6-phosphate formaldehyde-lyase  (reversible)
   Formaldehyde [cytoplasm] + Ribose-5-phosphate [cytoplasm] + 0.0274651 prot-A0A8B4BYZ8 [unknownCompartment3] => D-arabino-6-Phospho-hex-3-ulose [cytoplasm]
   Genes: SAMN02745208_02700

131. rxn03644
   D-arabino-6-Phospho-hex-3-ulose [cytoplasm] + 24.3585 prot-A0A8B4BXE5 [unknownCompartment3] => D-fructose-6-phosphate [cytoplasm]
   Genes: SAMN02745208_02931

132. rxn03644 (reversible)
   D-fructose-6-phosphate [cytoplasm] + 19.6887 prot-A0A8B4BYZ8 [unknownCompartment3] => D-arabino-6-Phospho-hex-3-ulose [cytoplasm]
   Genes: SAMN02745208_02700

133. rxn03644
   D-arabino-6-Phospho-hex-3-ulose [cytoplasm] + 8.80077 prot-A0A8B4BYZ8 [unknownCompartment3] => D-fructose-6-phosphate [cytoplasm]
   Genes: SAMN02745208_02700

134. D-Mannose-6-phosphate ketol-isomerase (reversible)
   D-fructose-6-phosphate [cytoplasm] + 0.000153275 prot-A0A8B4BTG5 [unknownCompartment3] => D-Mannose-6-phosphate [cytoplasm]
   Genes: SAMN02745208_01500

135. D-Mannose-6-phosphate ketol-isomerase
   D-Mannose-6-phosphate [cytoplasm] + 0.000153275 prot-A0A8B4BTG5 [unknownCompartment3] => D-fructose-6-phosphate [cytoplasm]
   Genes: SAMN02745208_01500

136. L-Glutamine:D-fructose-6-phosphate aminotransferase (hexose
   D-fructose-6-phosphate [cytoplasm] + L-Glutamine [cytoplasm] + 0.514155 prot-A0A8B4BXG8 [unknownCompartment3] => D-Glucosamine-phosphate [cytoplasm] + L-Glutamate [cytoplasm]
   Genes: SAMN02745208_02953

137. D-Glucosamine-6-phosphate ketol-isomerase(deaminating)
   D-Glucosamine-phosphate [cytoplasm] + H2O [cytoplasm] + 0.00417083 prot-A0A8B4BTW3 [unknownCompartment3] => D-fructose-6-phosphate [cytoplasm] + NH3 [cytoplasm]
   Genes: SAMN02745208_01495

138. L-Glutamine:D-fructose-6-phosphate aminotransferase (hexose
   D-fructose-6-phosphate [cytoplasm] + L-Glutamine [cytoplasm] + 0.526025 prot-A0A8B4BVE4 [unknownCompartment3] => D-Glucosamine-phosphate [cytoplasm] + L-Glutamate [cytoplasm]
   Genes: SAMN02745208_01874

139. D-Glucosamine 1-phosphate 1,6-phosphomutase (reversible)
   D-Glucosamine-phosphate [cytoplasm] + 1.69993 prot-A0A8B4BXZ7 [unknownCompartment3] => D-Glucosamine1-phosphate [cytoplasm]
   Genes: SAMN02745208_03036